Purine metabolism in Staphylococcus aureus subsp. aureus 71193
Subsystem of Path2Models BMID000000142609, a genome-scale metabolic model of Staphylococcus aureus subsp. aureus 71193. It holds 76 reactions and 57 genes.
The model assigns no subsystems; reactions are grouped by the KEGG pathway of their KEGG reaction, so a group may be only a fragment of its pathway. Arrows are two-way because the pipeline did not curate directions.

1. ATP:pyruvate 2-O-phosphotransferase (MNXR4545_i), EC 2.7.1.40
   pyruvate + ATP <-> H(+) + ADP + phosphoenolpyruvate  (intracellular)
   Genes: ST398NM01_1751 or ST398NM01_1467
   KEGG R00200

2. GTP:pyruvate 2-O-phosphotransferase (MNXR59149_i), EC 2.7.1.40
   H(+) + pyruvate + GTP <-> H(+) + GDP(2-) + phosphoenolpyruvate  (intracellular)
   Genes: ST398NM01_1751 or ST398NM01_1467
   KEGG R00430

3. 2'-Deoxyguanosine 5'-diphosphate:oxidized-thioredoxin 2'-oxidoreductase (MNXR55888_i), EC 1.17.4.1
   thioredoxin + GDP(2-) <-> thioredoxin disulfide + H2O + dGDP  (intracellular)
   Genes: ST398NM01_0808 or ST398NM01_0809
   KEGG R02019

4. ATP:dGMP phosphotransferase (MNXR55214_i), EC 2.7.4.12, 2.7.4.8
   dGDP + ADP <-> ATP + dGMP(2-)  (intracellular)
   Genes: ST398NM01_1207
   KEGG R02090

5. ATP:deoxyguanosine 5'-phosphotransferase (MNXR1527_i), EC 2.7.1.113, 2.7.1.74
   H(+) + dGMP(2-) + ADP <-> ATP + 2'-deoxyguanosine  (intracellular)
   Genes: ST398NM01_0632 or ST398NM01_0631
   KEGG R01967

6. Deoxyguanosine:orthophosphate ribosyltransferase (MNXR4525_i), EC 2.4.2.1, 2.4.2.4
   guanine + 2-deoxy-alpha-D-ribose 1-phosphate(2-) <-> 2'-deoxyguanosine + phosphate  (intracellular)
   Genes: ST398NM01_0150 or ST398NM01_2180
   KEGG R01969

7. 2'-Deoxyguanosine 5'-monophosphate phosphohydrolase (MNXR3881_i), EC 3.1.3.2, 3.1.3.31, 3.1.3.5, 3.1.3.6, 3.6.1.11
   H2O + dGMP(2-) <-> 2'-deoxyguanosine + phosphate  (intracellular)
   Genes: ST398NM01_0631
   KEGG R01968

8. 2'-Deoxyguanosine 5'-triphosphate diphosphohydrolase (MNXR3894_i), EC 3.5.4.25, 3.6.1.-, 3.6.1.19, 3.6.1.23, 3.6.1.55, 3.6.1.56
   H2O + dGTP(3-) <-> H(+) + diphosphate(3-) + dGMP(2-)  (intracellular)
   Genes: ST398NM01_1147
   KEGG R01855

9. 5-phosphoribosylamine:diphosphate phospho-alpha-D-ribosyltransferase (glutamate-amidating) (MNXR55597_i), EC 2.4.2.14
   H2O + L-glutamine zwitterion + 5-phosphoribosyl diphosphate <-> diphosphate(3-) + 5-phosphonato-D-ribosylaminium(1-) + L-glutamate  (intracellular)
   Genes: ST398NM01_1068
   KEGG R01072

10. Xanthosine-5'-phosphate:L-glutamine amido-ligase (AMP-forming) (MNXR32727_i), EC 6.3.4.1, 6.3.5.2
   H2O + 5'-xanthylate(2-) + ATP + L-glutamine zwitterion <-> 2 H(+) + diphosphate(3-) + GMP(3-) + AMP + L-glutamate  (intracellular)
   Genes: ST398NM01_0468
   KEGG R01231

11. 5'-Phosphoribosylformylglycinamide:L-glutamine amido-ligase (ADP-forming) (MNXR55855_i), EC 6.3.5.3
   H2O + ATP + L-glutamine zwitterion + N(2)-formyl-N(1)-(5-phospho-D-ribosyl)glycinamide(2-) <-> H(+) + 2-(Formamido)-N1-(5-prime-phosphoribosyl)acetamidine + ADP + L-glutamate + phosphate  (intracellular)
   Genes: ST398NM01_1066 or ST398NM01_1067
   KEGG R04463

12. 2-(Formamido)-N1-(5-phosphoribosyl)acetamidine cyclo-ligase (ADP-forming) (MNXR55853_i), EC 6.3.3.1
   H(+) + ATP + 2-(Formamido)-N1-(5-prime-phosphoribosyl)acetamidine <-> H(+) + 5-amino-1-(5-phosphonato-D-ribosyl)imidazol-3-ium + ADP + phosphate  (intracellular)
   Genes: ST398NM01_1069
   KEGG R04208

13. 5-amino-1-(5-phospho-D-ribosyl)imidazole:carbon-dioxide ligase (ADP-forming) (MNXR590_i), EC 6.3.4.18
   2 H(+) + 5-carboxylatoamino-1-(5-O-phosphonato-D-ribosyl)imidazole(3-) + ADP + phosphate <-> ATP + 5-amino-1-(5-phosphonato-D-ribosyl)imidazol-3-ium + bicarbonate  (intracellular)
   Genes: ST398NM01_1063
   KEGG R07404

14. inosine-5'-phosphate:NADP+ oxidoreductase (aminating) (MNXR2787_i), EC 1.6.6.8, 1.7.1.7
   2 H(+) + GMP(3-) + NADPH <-> IMP(2-) + NH4(+) + NADP(+)  (intracellular)
   Genes: ST398NM01_1339
   KEGG R01134

15. IMP:L-aspartate ligase (GDP-forming) (MNXR54990_i), EC 6.3.4.4
   H(+) + IMP(2-) + L-aspartate(1-) + GTP <-> 2 H(+) + GDP(2-) + N(6)-(1,2-dicarboxylatoethyl)-AMP(4-) + phosphate  (intracellular)
   Genes: ST398NM01_0017
   KEGG R01135

16. N6-(1,2-dicarboxyethyl)AMP AMP-lyase (fumarate-forming) (MNXR514_i), EC 4.3.2.2
   AMP + fumarate(2-) <-> N(6)-(1,2-dicarboxylatoethyl)-AMP(4-)  (intracellular)
   Genes: ST398NM01_2002
   KEGG R01083

17. ATP:GMP phosphotransferase (MNXR55568_i), EC 2.7.4.8
   H(+) + GMP(3-) + ATP <-> GDP(2-) + ADP  (intracellular)
   Genes: ST398NM01_1207
   KEGG R00332

18. polyribonucleotide:phosphate guanylyltransferase (MNXR59154_i), EC 2.7.7.8
   A 3'-phosphopolynucleotide + phosphate <-> GDP(2-) + A 3'-phosphopolynucleotide  (intracellular)
   Genes: ST398NM01_1276
   KEGG R00439

19. polyribonucleotide:phosphate adenylyltransferase (MNXR59152_i), EC 2.7.7.8
   A 3'-phosphopolynucleotide + phosphate <-> A 3'-phosphopolynucleotide + ADP  (intracellular)
   Genes: ST398NM01_1276
   KEGG R00437

20. ATP:polynucleotide adenylyltransferase (MNXR59150_i), EC 2.7.7.19, 2.7.7.48, 2.7.7.6
   ATP + A 3'-phosphopolynucleotide <-> diphosphate(3-) + A 3'-phosphopolynucleotide  (intracellular)
   Genes: ST398NM01_0617 or ST398NM01_0618 or ST398NM01_1208 or ST398NM01_2170 or ST398NM01_2277
   KEGG R00435

21. GTP:RNA guanylyltransferase (DNA-directed) (MNXR59156_i), EC 2.7.7.48, 2.7.7.6
   A 3'-phosphopolynucleotide + GTP <-> diphosphate(3-) + A 3'-phosphopolynucleotide  (intracellular)
   Genes: ST398NM01_0617 or ST398NM01_0618 or ST398NM01_1208 or ST398NM01_2170 or ST398NM01_2277
   KEGG R00441

22. Deoxyadenosine 5'-triphosphate:DNA deoxynucleotidyltransferase (DNA-directed) (MNXR14582_i), EC 2.7.7.7
   diphosphate(3-) + DNA <-> dATP + DNA  (intracellular)
   Genes: ST398NM01_0002 or ST398NM01_0544 or ST398NM01_0550 or ST398NM01_1266 or ST398NM01_1652 or ST398NM01_1744 or ST398NM01_1756 or ST398NM01_1987
   KEGG R00375

23. 2'-Deoxyadenosine 5'-triphosphate:oxydized-thioredoxin 2'-oxidoreductase (MNXR4645_i), EC 1.17.4.2
   thioredoxin + ATP <-> thioredoxin disulfide + H2O + dATP  (intracellular)
   Genes: ST398NM01_2664
   KEGG R02014

24. ATP:dADP phosphotransferase (MNXR55765_i), EC 2.7.4.6
   ATP + dADP <-> dATP + ADP  (intracellular)
   Genes: ST398NM01_1467 or ST398NM01_1751
   KEGG R01137

25. dATP:pyruvate 2-O-phosphotransferase (MNXR59224_i), EC 2.7.1.40
   pyruvate + dATP <-> H(+) + dADP + phosphoenolpyruvate  (intracellular)
   Genes: ST398NM01_1751 or ST398NM01_1467
   KEGG R01138

26. 2'-Deoxyadenosine 5'-diphosphate:oxidized-thioredoxin 2'-oxidoreductase (MNXR55886_i), EC 1.17.4.1
   thioredoxin + ADP <-> thioredoxin disulfide + H2O + dADP  (intracellular)
   Genes: ST398NM01_0808 or ST398NM01_0809
   KEGG R02017

27. ATP:dAMP phosphotransferase (MNXR55198_i), EC 2.7.4.11, 2.7.4.3
   dADP + ADP <-> ATP + dAMP  (intracellular)
   Genes: ST398NM01_2282
   KEGG R01547

28. ATP:deoxyadenosine 5'-phosphotransferase (MNXR1405_i), EC 2.7.1.74, 2.7.1.76
   H(+) + dAMP + ADP <-> ATP + 2'-deoxyadenosine  (intracellular)
   Genes: ST398NM01_0631
   KEGG R02089

29. Deoxyadenosine:orthophosphate ribosyltransferase (MNXR4523_i), EC 2.4.2.1, 2.4.2.4
   adenine + 2-deoxy-alpha-D-ribose 1-phosphate(2-) <-> 2'-deoxyadenosine + phosphate  (intracellular)
   Genes: ST398NM01_0150 or ST398NM01_2180
   KEGG R02557

30. 2'-Deoxyadenosine 5'-monophosphate phosphohydrolase (MNXR3879_i), EC 3.1.3.5
   H2O + dAMP <-> 2'-deoxyadenosine + phosphate  (intracellular)
   Genes: ST398NM01_0631
   KEGG R02088

31. 2'-Deoxyguanosine 5'-triphosphate:oxydized-thioredoxin 2'-oxidoreductase (MNXR4647_i), EC 1.17.4.2
   thioredoxin + GTP <-> thioredoxin disulfide + H2O + dGTP(3-)  (intracellular)
   Genes: ST398NM01_2664
   KEGG R02020

32. ATP:dGDP phosphotransferase (MNXR55762_i), EC 2.7.4.6
   H(+) + ATP + dGDP <-> dGTP(3-) + ADP  (intracellular)
   Genes: ST398NM01_1467 or ST398NM01_1751
   KEGG R01857

33. Deoxyguanosine 5'-triphosphate:DNA deoxynucleotidyltransferase (DNA-directed) (MNXR14583_i), EC 2.7.7.7
   diphosphate(3-) + DNA <-> dGTP(3-) + DNA  (intracellular)
   Genes: ST398NM01_0002 or ST398NM01_0544 or ST398NM01_0550 or ST398NM01_1266 or ST398NM01_1652 or ST398NM01_1744 or ST398NM01_1756 or ST398NM01_1987
   KEGG R00376

34. dGTP:pyruvate 2-O-phosphotransferase (MNXR59293_i), EC 2.7.1.40
   pyruvate + dGTP(3-) <-> H(+) + dGDP + phosphoenolpyruvate  (intracellular)
   Genes: ST398NM01_1751 or ST398NM01_1467
   KEGG R01858

35. AMP:diphosphate phospho-D-ribosyltransferase (MNXR54984_i), EC 2.4.2.7, 2.4.2.8
   adenine + 5-phosphoribosyl diphosphate <-> diphosphate(3-) + AMP  (intracellular)
   Genes: ST398NM01_1698
   KEGG R00190

36. Xanthosine-5'-phosphate:ammonia ligase (AMP-forming) (MNXR2788_i), EC 6.3.4.1, 6.3.5.2
   2 H(+) + diphosphate(3-) + GMP(3-) + AMP <-> NH4(+) + 5'-xanthylate(2-) + ATP  (intracellular)
   Genes: ST398NM01_0468
   KEGG R01230

37. Urea amidohydrolase (MNXR5297_i), EC 3.5.1.5
   2 H(+) + urea + H2O <-> CO(2) + 2 NH4(+)  (intracellular)
   Genes: ST398NM01_2338 or ST398NM01_2339 or ST398NM01_2340
   KEGG R00131

38. ATP:carbamate phosphotransferase (MNXR1064_i), EC 2.7.2.2
   2 H(+) + carbamoyl phosphate(2-) + ADP <-> CO(2) + NH4(+) + ATP  (intracellular)
   Genes: ST398NM01_1164 or ST398NM01_2682
   KEGG R00150

39. IMP:NAD+ oxidoreductase (MNXR3100_i), EC 1.1.1.205
   H(+) + NADH(2-) + 5'-xanthylate(2-) <-> IMP(2-) + H2O + NAD(+)  (intracellular)
   Genes: ST398NM01_0467
   KEGG R01130

40. IMP:diphosphate phospho-D-ribosyltransferase (MNXR55640_i), EC 2.4.2.8
   hypoxanthine + 5-phosphoribosyl diphosphate <-> diphosphate(3-) + IMP(2-)  (intracellular)
   Genes: ST398NM01_0576
   KEGG R01132

41. Inosine 5'-triphosphate pyrophosphohydrolase (MNXR3904_i), EC 3.6.1.-, 3.6.1.19, 3.6.1.8
   H2O + ITP(3-) <-> H(+) + diphosphate(3-) + IMP(2-)  (intracellular)
   Genes: ST398NM01_1147
   KEGG R00720

42. IMP 1,2-hydrolase (decyclizing) (MNXR3099_i), EC 2.1.2.3, 3.5.4.10
   IMP(2-) + H2O <-> 5-formamido-1-(5-phospho-D-ribosyl)imidazole-4-carboxamide(2-)  (intracellular)
   Genes: ST398NM01_1071
   KEGG R01127

43. 10-Formyltetrahydrofolate:5'-phosphoribosyl-5-amino-4-imidazolecarboxamide formyltransferase (MNXR588_i), EC 2.1.2.3
   10-formyltetrahydrofolate(2-) + 5-amino-1-(5-phospho-D-ribosyl)imidazole-4-carboxamide(2-) <-> 5-formamido-1-(5-phospho-D-ribosyl)imidazole-4-carboxamide(2-) + (6S)-5,6,7,8-tetrahydrofolate  (intracellular)
   Genes: ST398NM01_1071 or ST398NM01_1070 or ST398NM01_1784
   KEGG R04560

44. 5-formaminoimidazole-4-carboxamide-1-beta-D-ribofuranosyl 5'-monophosphate synthetase (MNXR589_i), EC 6.3.4.-
   ATP + 5-amino-1-(5-phospho-D-ribosyl)imidazole-4-carboxamide(2-) + formate <-> 5-formamido-1-(5-phospho-D-ribosyl)imidazole-4-carboxamide(2-) + ADP + phosphate  (intracellular)
   Genes: ST398NM01_1071
   KEGG R06975

45. 10-Formyltetrahydrofolate:5'-phosphoribosylglycinamide formyltransferase (MNXR2551_i), EC 2.1.2.2
   H(+) + N(2)-formyl-N(1)-(5-phospho-D-ribosyl)glycinamide(2-) + (6S)-5,6,7,8-tetrahydrofolate <-> 10-formyltetrahydrofolate(2-) + N(1)-(5-phospho-D-ribosyl)glycinamide(1-)  (intracellular)
   Genes: ST398NM01_1070 or ST398NM01_1071 or ST398NM01_1784
   KEGG R04325

46. 5-Phospho-D-ribosylamine:glycine ligase (ADP-forming) (MNXR4421_i), EC 6.3.4.13
   H(+) + N(1)-(5-phospho-D-ribosyl)glycinamide(1-) + ADP + phosphate <-> glycine + ATP + 5-phosphonato-D-ribosylaminium(1-)  (intracellular)
   Genes: ST398NM01_1072
   KEGG R04144

47. 5'-Inosinate phosphoribohydrolase (MNXR56494_i), EC 3.2.2.12
   hypoxanthine + D-ribose 5-phosphate <-> IMP(2-) + H2O  (intracellular)
   Genes: ST398NM01_0576
   KEGG R01128

48. XMP:pyrophosphate phosphoribosyltransferase (MNXR56050_i), EC 2.4.2.22, 2.4.2.8
   9H-xanthine + 5-phosphoribosyl diphosphate <-> diphosphate(3-) + 5'-xanthylate(2-)  (intracellular)
   Genes: ST398NM01_0576 or ST398NM01_0465
   KEGG R02142

49. GMP:diphosphate 5-phospho-alpha-D-ribosyltransferase (MNXR55611_i), EC 2.4.2.22, 2.4.2.7, 2.4.2.8
   guanine + 5-phosphoribosyl diphosphate <-> diphosphate(3-) + GMP(3-)  (intracellular)
   Genes: ST398NM01_0576 or ST398NM01_0465 or ST398NM01_1698
   KEGG R01229

50. GTP diphosphohydrolase (diphosphate-forming) (MNXR3897_i), EC 3.5.4.25, 3.6.1.19, 3.6.1.55, 3.6.1.8, 3.6.1.9
   H2O + GTP <-> H(+) + diphosphate(3-) + GMP(3-)  (intracellular)
   Genes: ST398NM01_1147
   KEGG R00426

51. XTP pyrophosphohydrolase (MNXR3896_i), EC 3.6.1.-, 3.6.1.19
   H(+) + diphosphate(3-) + 5'-xanthylate(2-) <-> XTP(3-) + H2O  (intracellular)
   Genes: ST398NM01_1147
   KEGG R02720

52. 2'-Deoxyinosine-5'-triphosphate pyrophosphohydrolase (MNXR55792_i), EC 3.6.1.-, 3.6.1.19
   dITP + H2O <-> H(+) + diphosphate(3-) + dIMP  (intracellular)
   Genes: ST398NM01_1147
   KEGG R03531

53. 1-(5'-Phosphoribosyl)-5-amino-4-imidazolecarboxamide:pyrophosphate phosphoribosyltransferase (MNXR54985_i), EC 2.4.2.7
   5-phosphoribosyl diphosphate + 5-amino-4-imidazolecarboxyamide <-> diphosphate(3-) + 5-amino-1-(5-phospho-D-ribosyl)imidazole-4-carboxamide(2-)  (intracellular)
   Genes: ST398NM01_1698
   KEGG R04378

54. 1-(5'-Phosphoribosyl)-5-amino-4-(N-succinocarboxamide)-imidazole AMP-lyase (MNXR515_i), EC 4.3.2.2
   (2S)-2-[5-amino-1-(5-O-phosphonato-beta-D-ribosyl)imidazole-4-carboxamido]succinate <-> 5-amino-1-(5-phospho-D-ribosyl)imidazole-4-carboxamide(2-) + fumarate(2-)  (intracellular)
   Genes: ST398NM01_2002
   KEGG R04559

55. ATP:GDP phosphotransferase (MNXR55757_i), EC 2.7.4.6, 2.7.4.8
   H(+) + GTP + ADP <-> ATP + GDP(2-)  (intracellular)
   Genes: ST398NM01_1467 or ST398NM01_1751
   KEGG R00330

56. ATP:D-ribose-5-phosphate diphosphotransferase (MNXR55861_i), EC 2.7.6.1
   H(+) + AMP + 5-phosphoribosyl diphosphate <-> ATP + D-ribose 5-phosphate  (intracellular)
   Genes: ST398NM01_0566
   KEGG R01049

57. D-Ribose 1,5-phosphomutase (MNXR55844_i), EC 5.4.2.2, 5.4.2.7
   alpha-D-ribose 1-phosphate(2-) <-> D-ribose 5-phosphate  (intracellular)
   Genes: ST398NM01_0153 or ST398NM01_2547
   KEGG R01057

58. ADP-ribose ribophosphohydrolase (MNXR54983_i), EC 3.6.1.-, 3.6.1.13, 3.6.1.21, 3.6.1.53
   H2O + ADP-D-ribose <-> 2 H(+) + AMP + D-ribose 5-phosphate  (intracellular)
   Genes: ST398NM01_1565
   KEGG R01054

59. 1-(5-Phosphoribosyl)-5-amino-4-carboxyimidazole:L-aspartate ligase (ADP-forming) (MNXR4425_i), EC 6.3.2.6
   H(+) + (2S)-2-[5-amino-1-(5-O-phosphonato-beta-D-ribosyl)imidazole-4-carboxamido]succinate + ADP + phosphate <-> ATP + L-aspartate(1-) + 5-amino-1-(5-phosphonato-D-ribosyl)imidazole-4-carboxylate  (intracellular)
   Genes: ST398NM01_1064
   KEGG R04591

60. 5-carboxyamino-1-(5-phospho-D-ribosyl)imidazole carboxymutase (MNXR591_i), EC 5.4.99.18
   5-amino-1-(5-phosphonato-D-ribosyl)imidazole-4-carboxylate <-> 5-carboxylatoamino-1-(5-O-phosphonato-D-ribosyl)imidazole(3-)  (intracellular)
   Genes: ST398NM01_1062
   KEGG R07405

61. ATP:ADP phosphatransferase (MNXR883_i), EC 2.4.2.12, 2.7.4.6, 3.6.4.10
   ATP + ADP <-> ATP + ADP  (intracellular)
   Genes: ST398NM01_1467 or ST398NM01_1751
   KEGG R00124

62. ATP:AMP phosphotransferase (MNXR479_i), EC 2.7.4.3
   AMP + ATP <-> 2 ADP  (intracellular)
   Genes: ST398NM01_2282
   KEGG R00127

63. ATP:IDP phosphotransferase (MNXR55766_i), EC 2.7.4.6
   H(+) + ATP + IDP <-> ITP(3-) + ADP  (intracellular)
   Genes: ST398NM01_1467
   KEGG R00722

64. ATP:GTP 3'-diphosphotransferase (MNXR55610_i), EC 2.7.6.5
   H(+) + AMP + guanosine 3'-diphosphate 5'-triphosphate <-> ATP + GTP  (intracellular)
   Genes: ST398NM01_1001 or ST398NM01_1697
   KEGG R00429

65. ATP:dIDP phosphotransferase (MNXR55758_i), EC 2.7.4.6
   dIDP + ATP <-> dITP + ADP  (intracellular)
   Genes: ST398NM01_1467
   KEGG R03530

66. ATP:adenosine 5'-phosphotransferase (MNXR486_i), EC 2.7.1.20, 2.7.1.74
   H(+) + AMP + ADP <-> adenosine + ATP  (intracellular)
   Genes: ST398NM01_0631
   KEGG R00185

67. Adenosine ribohydrolase (MNXR56080_i), EC 3.2.2.1, 3.2.2.7, 3.2.2.8
   H2O + adenosine <-> adenine + beta-D-ribose  (intracellular)
   Genes: ST398NM01_2334 or ST398NM01_0150 or ST398NM01_2180
   KEGG R01245

68. Inosine ribohydrolase (MNXR56144_i), EC 3.2.2.1, 3.2.2.2, 3.2.2.8
   H2O + inosine <-> hypoxanthine + beta-D-ribose  (intracellular)
   Genes: ST398NM01_2334
   KEGG R01770

69. Guanosine ribohydrolase (MNXR56161_i), EC 3.2.2.1, 3.2.2.2, 3.2.2.8
   H2O + guanosine <-> guanine + beta-D-ribose  (intracellular)
   Genes: ST398NM01_2334
   KEGG R01677

70. Xanthosine ribohydrolase (MNXR56361_i), EC 3.2.2.1
   H2O + xanthosine <-> 9H-xanthine + beta-D-ribose  (intracellular)
   Genes: ST398NM01_2334
   KEGG R02143

71. Xanthosine:orthophosphate ribosyltransferase (MNXR4528_i), EC 2.4.2.-, 2.4.2.1
   9H-xanthine + alpha-D-ribose 1-phosphate(2-) <-> xanthosine + phosphate  (intracellular)
   Genes: ST398NM01_0150 or ST398NM01_2180
   KEGG R02297

72. guanosine:phosphate alpha-D-ribosyltransferase (MNXR4524_i), EC 2.4.2.1, 2.4.2.15
   guanine + alpha-D-ribose 1-phosphate(2-) <-> guanosine + phosphate  (intracellular)
   Genes: ST398NM01_0150 or ST398NM01_2180
   KEGG R02147

73. Deoxyinosine:orthophosphate ribosyltransferase (MNXR4527_i), EC 2.4.2.1, 2.4.2.4
   hypoxanthine + 2-deoxy-alpha-D-ribose 1-phosphate(2-) <-> phosphate + 2'-deoxyinosine  (intracellular)
   Genes: ST398NM01_0150 or ST398NM01_2180
   KEGG R02748

74. inosine:phosphate alpha-D-ribosyltransferase (MNXR4526_i), EC 2.4.2.1, 2.4.2.15, 2.4.2.44
   hypoxanthine + alpha-D-ribose 1-phosphate(2-) <-> inosine + phosphate  (intracellular)
   Genes: ST398NM01_0150 or ST398NM01_2180
   KEGG R01863

75. Adenosine:phosphate alpha-D-ribosyltransferase (MNXR4522_i), EC 2.4.2.1, 2.4.2.28
   adenosine + phosphate <-> adenine + alpha-D-ribose 1-phosphate(2-)  (intracellular)
   Genes: ST398NM01_0150 or ST398NM01_2180 or ST398NM01_2334
   KEGG R01561

76. Adenosine 5'-monophosphate phosphohydrolase (MNXR3880_i), EC 3.1.3.1, 3.1.3.2, 3.1.3.31, 3.1.3.5, 3.1.3.6, 3.6.1.11, 3.6.1.5, 3.6.1.9
   adenosine + phosphate <-> AMP + H2O  (intracellular)
   Genes: ST398NM01_0631
   KEGG R00183